De Novo Triacylglycerol Biosynthesis TG(i-20:0/i-13:0/8:0) (SMP0040400, PW041304)

Organism: Homo sapiens
Category: Metabolic

Reactions and transport
1. NADH + Dihydroxyacetone phosphate + Hydrogen Ion => NAD + Glycerol 3-phosphate; catalyst: Glycerol-3-phosphate dehydrogenase [NAD(+)], cytoplasmic (GPD1)
2. Isoeicosanoyl-CoA + Glycerol 3-phosphate => Coenzyme A + LPA(i-20:0/0:0); catalyst: Glycerol-3-phosphate acyltransferase 1, mitochondrial (GPAM)
3. LPA(i-20:0/0:0) + Isotridecanoyl-CoA => Coenzyme A + PA(i-20:0/i-13:0); catalyst: 1-acyl-sn-glycerol-3-phosphate acyltransferase alpha (AGPAT1)
4. PA(i-20:0/i-13:0) + Water => DG(i-20:0/i-13:0/0:0) + Phosphate; catalyst: Phosphatidate phosphatase LPIN1 (LPIN1)
5. DG(i-20:0/i-13:0/0:0) + Octanoyl-CoA => Coenzyme A + TG(i-20:0/i-13:0/8:0); catalyst: Diacylglycerol O-acyltransferase 1 (DGAT1)

Linked pathways
Glycolysis via Dihydroxyacetone phosphate

Proteins
Glycerol-3-phosphate acyltransferase 1, mitochondrial (GPAM, Q9HCL2); Glycerol-3-phosphate dehydrogenase [NAD(+)], cytoplasmic (GPD1, P21695); 1-acyl-sn-glycerol-3-phosphate acyltransferase alpha (AGPAT1, Q99943); Diacylglycerol O-acyltransferase 1 (DGAT1, O75907); Phosphatidate phosphatase LPIN1 (LPIN1, Q14693)

Metabolites
Coenzyme A; DG(i-20:0/i-13:0/0:0); Dihydroxyacetone phosphate; Glycerol 3-phosphate; Hydrogen Ion; Isoeicosanoyl-CoA; Isotridecanoyl-CoA; LPA(i-20:0/0:0); NAD; NADH; Octanoyl-CoA; PA(i-20:0/i-13:0); Phosphate; TG(i-20:0/i-13:0/8:0); Water

Description
A triglyceride (TG, triacylglycerol, TAG, or triacylglyceride) is an ester derived from glycerol and three fatty acids. Triglycerides are the main constituents of body fat in humans and other animals, as well as vegetable fat. They are also present in the blood to enable the bidirectional transference of adipose fat and blood glucose from the liver, and are a major component of human skin oils. (Wikipedia) De novo biosynthesis of triglycerides is also known as the phosphatidic acid pathway, and it is mainly associated with the liver and adipose tissue. All membrane-localized enzymes are coloured dark green in the image. First, dihydroxyacetone phosphate (or glycerone phosphate) from glycolysis is used by the cytosolic enzyme glycerol-3-phosphate dehydrogenase [NAD(+)] to synthesize sn-glycerol 3-phosphate. Second, the mitochondrial outer membrane enzyme glycerol-3-phosphate acyltransferase esterifies an acyl-group to the sn-1 position of sn-glycerol 3-phosphate to form 1-acyl-sn-glycerol 3-phosphate (lysophosphatidic acid or LPA). The next three steps are localized to the endoplasmic reticulum membrane. The enzyme 1-acyl-sn-glycerol-3-phosphate acyltransferase converts LPA into phosphatidic acid (1,2-diacyl-sn-glycerol 3-phosphate) by esterifying an acyl-group to the sn-2 position of the glycerol backbone. Next, magnesium-dependent phosphatidate phosphatase catalyzes the conversion of phosphatidic acid into diacylglycerol. Last, the enzyme diacylglycerol O-acyltransferase synthesizes triacylglycerol from diacylglycerol and a fatty acyl-CoA.

References
PMID 18238778, PMID 21873652, PMID 16214399, PMID 8944226, PMID 24549054, PMID 7772607, PMID 14702039, PMID 17974005